A KEGG organism pathway
Organism: Streptococcus pneumoniae D39 (virulent serotype 2) (Prokaryotes > Bacteria > Bacilli > Streptococcus)
The steps and any description are KEGG's general ones. This genome's genes are matched to them by orthology.

Reaction sequence 1 (genes listed for only part of it):
1) L-Aspartate => 4-Phospho-L-aspartate. ATP + L-Aspartate <=> ADP + 4-Phospho-L-aspartate (R00480, EC 2.7.2.4). Catalysed by aspartate kinase: SPD_0377.
2) 4-Phospho-L-aspartate => L-Aspartate 4-semialdehyde. L-Aspartate 4-semialdehyde + Orthophosphate + NADP+ <=> 4-Phospho-L-aspartate + NADPH + H+ (R02291, EC 1.2.1.11). Catalysed by aspartate-semialdehyde dehydrogenase: asd (SPD_0900).
3) L-Aspartate 4-semialdehyde <=> L-Homoserine. L-Homoserine + NAD+ <=> L-Aspartate 4-semialdehyde + NADH + H+ (R01773, EC 1.1.1.3). Catalysed by homoserine dehydrogenase: hom (SPD_1195). Alternatively: L-Homoserine + NADP+ <=> L-Aspartate 4-semialdehyde + NADPH + H+ (R01775, EC 1.1.1.3). Catalysed by homoserine dehydrogenase: hom.
4) L-Homoserine <=> O-Succinyl-L-homoserine. Succinyl-CoA + L-Homoserine <=> CoA + O-Succinyl-L-homoserine (R01777, EC 2.3.1.46). Catalysed by homoserine O-succinyltransferase/O-acetyltransferase: metA (SPD_1406).
5) O-Succinyl-L-homoserine => L-Cystathionine. O-Succinyl-L-homoserine + L-Cysteine <=> L-Cystathionine + Succinate (R03260, EC 2.5.1.48). Catalysed by cystathionine gamma-synthase: SPD_1353.
6) From the product of step 3: L-Homoserine => O-Phospho-L-homoserine. ATP + L-Homoserine <=> ADP + O-Phospho-L-homoserine (R01771, EC 2.7.1.39). Catalysed by homoserine kinase: thrB (SPD_1194).
7) O-Phospho-L-homoserine => L-Cystathionine. Reaction R13363. No gene is listed for this step.
8) L-Cystathionine => L-Homocysteine. L-Cystathionine + H2O <=> L-Homocysteine + Ammonia + Pyruvate (R01286, EC 4.4.1.13). Catalysed by cysteine-S-conjugate beta-lyase: SPD_1352.
9) L-Homocysteine => L-Methionine. 5-Methyltetrahydropteroyltri-L-glutamate + L-Homocysteine <=> Tetrahydropteroyltri-L-glutamate + L-Methionine (R04405, EC 2.1.1.14). Catalysed by 5-methyltetrahydropteroyltriglutamate--homocysteine methyltransferase: metE (SPD_0510).

Reaction sequence 2:
1) L-Serine <=> O-Acetyl-L-serine. L-Serine + Acetyl-CoA <=> O-Acetyl-L-serine + CoA (R00586, EC 2.3.1.30). Catalysed by serine O-acetyltransferase: cysE (SPD_0513).
2) O-Acetyl-L-serine + Hydrogen sulfide => L-Cysteine. O-Acetyl-L-serine + Hydrogen sulfide <=> L-Cysteine + Acetate (R00897, EC 2.5.1.47). Catalysed by cysteine synthase: cysK (SPD_2037).

Reaction sequence 3 (genes listed for only part of it):
1) L-Methionine => S-Adenosyl-L-methionine. Orthophosphate + Diphosphate + S-Adenosyl-L-methionine <=> ATP + L-Methionine + H2O (R00177, EC 2.5.1.6). Catalysed by S-adenosylmethionine synthetase: metK (SPD_0664).
2) S-Adenosyl-L-methionine => S-Adenosyl-L-homocysteine. Reaction R10404. No gene is listed for this step.
3) S-Adenosyl-L-homocysteine => S-Ribosyl-L-homocysteine. S-Adenosyl-L-homocysteine + H2O <=> S-Ribosyl-L-homocysteine + Adenine (R00194, EC 3.2.2.9). Catalysed by adenosylhomocysteine nucleosidase: mtnN (SPD_0877).
4) S-Ribosyl-L-homocysteine => L-Homocysteine. S-Ribosyl-L-homocysteine <=> (S)-4,5-Dihydroxypentane-2,3-dione + L-Homocysteine (R01291, EC 4.4.1.21). Catalysed by S-ribosylhomocysteine lyase: luxS (SPD_0309).
5) L-Homocysteine => L-Cystathionine. Reaction R10305. No gene is listed for this step.
6) L-Cystathionine <=> L-Cysteine. Reaction R01001. No gene is listed for this step.

Further reactions:
  S-Adenosylmethioninamine => 5'-Methylthioadenosine. S-Adenosylmethioninamine + Putrescine <=> 5'-Methylthioadenosine + Spermidine (R01920, EC 2.5.1.16). Catalysed by spermidine synthase: speE (SPD_0811).
  5'-Methylthioadenosine => 5-Methylthio-D-ribose. 5'-Methylthioadenosine + H2O <=> Adenine + 5-Methylthio-D-ribose (R01401, EC 3.2.2.9). Catalysed by adenosylhomocysteine nucleosidase: mtnN.
  Methanethiol => L-Methionine. O-Acetyl-L-homoserine + Methanethiol <=> L-Methionine + Acetate (R00651, EC 2.5.1.49). Catalysed by O-acetylhomoserine (thiol)-lyase: SPD_1073, SPD_1074.
  5'-Methylthioadenosine => 5'-S-Methyl-5'-thioinosine. 5'-Methylthioadenosine + H2O <=> 5'-S-Methyl-5'-thioinosine + Ammonia (R09660, EC 3.5.4.31). Catalysed by 5-methylthioadenosine/S-adenosylhomocysteine deaminase: SPD_1190.
  S-Inosyl-L-homocysteine => S-Adenosyl-L-homocysteine. S-Adenosyl-L-homocysteine + H2O <=> S-Inosyl-L-homocysteine + Ammonia (R00193, EC 3.5.4.28). Catalysed by 5-methylthioadenosine/S-adenosylhomocysteine deaminase: SPD_1190.
  L-Homoserine => O-Acetyl-L-homoserine. Acetyl-CoA + L-Homoserine <=> CoA + O-Acetyl-L-homoserine (R01776, EC 2.3.1.31). Catalysed by homoserine O-succinyltransferase/O-acetyltransferase: metA.
  O-Acetyl-L-homoserine => L-Homocysteine. O-Acetyl-L-homoserine + Hydrogen sulfide <=> L-Homocysteine + Acetate (R01287, EC 2.5.1.49). Catalysed by O-acetylhomoserine (thiol)-lyase: SPD_1073, SPD_1074.
  O-Acetyl-L-homoserine => L-Homocysteine. O-Acetyl-L-homoserine + Thiosulfate + Thioredoxin + H+ <=> L-Homocysteine + Sulfite + Thioredoxin disulfide + Acetate (R02026). Catalysed by cystathionine gamma-synthase: SPD_1353; O-acetylhomoserine (thiol)-lyase: SPD_1073, SPD_1074.
  O-Acetyl-L-homoserine => L-Cystathionine. O-Acetyl-L-homoserine + L-Cysteine <=> L-Cystathionine + Acetate (R03217, EC 2.5.1.48). Catalysed by cystathionine gamma-synthase: SPD_1353.
  O-Succinyl-L-homoserine => 2-Oxobutanoate. O-Succinyl-L-homoserine + H2O <=> 2-Oxobutanoate + Succinate + Ammonia (R00999, EC 2.5.1.48). Catalysed by cystathionine gamma-synthase: SPD_1353.
  2-Oxobutanoate <=> (S)-2-Aminobutanoate. (S)-2-Aminobutanoate + 2-Oxoglutarate <=> 2-Oxobutanoate + L-Glutamate (R10991, EC 2.6.1.42). Catalysed by branched-chain amino acid aminotransferase: ilvE (SPD_0749).
  O-Succinyl-L-homoserine => L-Homocysteine. O-Succinyl-L-homoserine + Hydrogen sulfide <=> L-Homocysteine + Succinate (R01288, EC 2.5.1.48). Catalysed by cystathionine gamma-synthase: SPD_1353.
  L-Cysteine <=> Pyruvate. L-Cysteine + H2O <=> Hydrogen sulfide + Pyruvate + Ammonia (R00782, EC 4.4.1.13). Catalysed by cysteine-S-conjugate beta-lyase: SPD_1352.
  Mercaptopyruvate => 3-Mercaptolactate. 3-Mercaptolactate + NAD+ <=> Mercaptopyruvate + NADH + H+ (R03104, EC 1.1.1.27). Catalysed by L-lactate dehydrogenase: ldh (SPD_1078).
  L-Cystine => Thiocysteine. L-Cystine + H2O <=> Pyruvate + Ammonia + Thiocysteine (R02408, EC 4.4.1.13). Catalysed by cysteine-S-conjugate beta-lyase: SPD_1352.
  L-Serine => Dehydroalanine. L-Serine <=> Dehydroalanine + H2O (R00590, EC 4.3.1.17). Catalysed by L-serine dehydratase: sdhA (SPD_0102), sdhB (SPD_0103).
  O-Phospho-L-serine => L-Cysteine. O-Phospho-L-serine + Hydrogen sulfide <=> L-Cysteine + Orthophosphate (R07274, EC 2.5.1.47). Catalysed by cysteine synthase: cysK.
  L-Methionine S-oxide => L-Methionine. L-Methionine + Thioredoxin disulfide + H2O <=> L-Methionine S-oxide + Thioredoxin (R02025, EC 1.8.4.14). Catalysed by L-methionine (R)-S-oxide reductase: SPD_0759.

The pathway described above: Cysteine and methionine metabolism - Streptococcus pneumoniae D39 (virulent serotype 2)
KEGG pathway spd00270
Class: Metabolism > Amino acid metabolism

Modules complete in this genome:
  Cysteine biosynthesis, serine => cysteine (M00021)
  Methionine biosynthesis, aspartate => homoserine => methionine (M00017)
